SRR9222050.asm1 (Gibbons-Lab/2021_microbiome_course_data): Purine metabolism
Organism: an organism or community that the file does not name
12 reactions and 6 genes.
The model file names no subsystems; reactions are grouped by the subsystem or pathway that their identifiers have in BiGG, VMH, KEGG or MetaCyc, so a group may be only a fragment of its pathway.

reaction | equation | compartment | EC | gene rule | PMID
AGPOP: DGTP:pyruvate 2-O-phosphotransferase, cytosol | DGDP + H+ + Phosphoenolpyruvate -> DGTP + Pyruvate | cytosol | 2.7.1.40 | k141_14_155 | -
ANTDR | ATP + Reduced FMN -> DATP + FMN C17H19N4O9P + H2O | cytosol | - | k141_22_3 | -
AP3S | ADP + ATP + 4 H+ -> P1,P3-Bis(5-adenosyl) triphosphate + Diphosphate | cytosol | - | k141_41_99 | -
TPHAP | H2O + P1,P3-Bis(5-adenosyl) triphosphate -> ADP + AMP + 5 H+ | cytosol | - | - | -
ATAH_1 | Allantoate + H2O <-> (-)-Ureidoglycolate + Urea | cytosol | - | - | -
DGNSK: Deoxyguanosine kinase | ATP + Deoxyguanosine -> ADP + DGMP + H+ | cytosol | 2.7.1.113, 2.7.1.145, 2.7.1.74 | k141_11_18 | -
GDPDPKE | ATP + GTP + 6 H+ -> AMP + PppGpp | cytosol | - | k141_30_112 or k141_34_284 | -
GDTPR | H2O + PppGpp -> 8 H+ + Phosphate + Guanosine 3',5'-bis(diphosphate) | cytosol | - | k141_34_284 | -
PPGPPDPE | H2O + PppGpp -> GTP + 7 H+ + Diphosphate | cytosol | - | k141_30_112 | -
R1PI | 2-Deoxy-D-ribose 1-phosphate + 2 H+ <-> 2-deoxy-alpha-D-ribose 1-phosphate | cytosol | - | - | -
RNTR2_2 | Reduced FMN + GTP -> DGTP + FMN C17H19N4O9P + H2O | cytosol | - | k141_22_3 | -
r0280: DATP:pyruvate O2-phosphotransferase Purine metabolism EC:2.7.1.40 | DADP + H+ + Phosphoenolpyruvate -> DATP + Pyruvate | cytosol | 2.7.1.40 | k141_14_155 | -